Histidine metabolism in an organism or community that the file does not name
Subsystem of SRR9275425.asm1 (Gibbons-Lab/2021_microbiome_course_data), a genome-scale metabolic model of an organism or community that the file does not name. It holds 17 reactions and 14 genes.
The model file names no subsystems; reactions are grouped by the subsystem or pathway that their identifiers have in BiGG, VMH, KEGG or MetaCyc, so a group may be only a fragment of its pathway.

- Allantoate + H2O ⇌ (-)-Ureidoglycolate + Urea in the cytosol. Allantoate amidinohydrolase  reversible (EC 3.5.3.4), no gene assigned. Rhea 11016, 11017; KEGG R02422; MetaNetX MNXR95767.
- ATP + Alpha-D-Ribose 5-phosphate ⇌ AMP + H+ + 5-Phospho-alpha-D-ribose 1-diphosphate in the cytosol. Phosphoribosylpyrophosphate synthetase (EC 2.7.6.1), encoded by k141_32_10 or k141_47_13. MetaNetX MNXR103215.
- ATP + 5-Phospho-alpha-D-ribose 1-diphosphate → Diphosphate + 1-(5-Phosphoribosyl)-ATP in the cytosol. ATP phosphoribosyltransferase (EC 2.4.2.17), encoded by k141_55_12. Rhea 18473, 18474; KEGG R01071; MetaNetX MNXR96132.
- H2O + 1-(5-Phosphoribosyl)-ATP → H+ + Diphosphate + 1-(5-Phosphoribosyl)-AMP in the cytosol. Phosphoribosyl-ATP pyrophosphatase (EC 3.6.1.31), encoded by k141_21_4 or k141_55_13 or k141_7_16. Rhea 22828, 22829; KEGG R04035; MetaNetX MNXR103155.
- H2O + 1-(5-Phosphoribosyl)-AMP → 1-(5-Phosphoribosyl)-5-[(5-phosphoribosylamino)methylideneamino]imidazole-4-carboxamide in the cytosol. Phosphoribosyl-AMP cyclohydrolase (EC 3.5.4.19), encoded by k141_21_4 or k141_7_16. Rhea 20049, 20050; KEGG R04037; MetaNetX MNXR103154.
- 1-(5-Phosphoribosyl)-5-[(5-phosphoribosylamino)methylideneamino]imidazole-4-carboxamide ⇌ 5-[(5-phospho-1-deoxyribulos-1-ylamino)methylideneamino]-1-(5-phosphoribosyl)imidazole-4-carboxamide in the cytosol. 1-(5-phosphoribosyl)-5-[(5-phosphoribosylamino)methylideneamino)imidazole-4-carboxamide isomerase (EC 5.3.1.16), encoded by k141_21_9 or k141_7_17. Rhea 15469, 15470; KEGG R04640; MetaNetX MNXR103169.
- L-Glutamine + 5-[(5-phospho-1-deoxyribulos-1-ylamino)methylideneamino]-1-(5-phosphoribosyl)imidazole-4-carboxamide → 5-Amino-1-(5-Phospho-D-ribosyl)imidazole-4-carboxamide + D-erythro-1-(Imidazol-4-yl)glycerol 3-phosphate + L-Glutamate + H+ in the cytosol. Imidazole-glycerol-3-phosphate synthase (EC 2.4.2.-, 4.1.3.-), encoded by k141_7_17 or (k141_21_8 and k141_7_17). Rhea 24793, 24794; KEGG R04558; MetaNetX MNXR100811.
- D-erythro-1-(Imidazol-4-yl)glycerol 3-phosphate → H2O + 3-(Imidazol-4-yl)-2-oxopropyl phosphate in the cytosol. Imidazoleglycerol-phosphate dehydratase (EC 4.2.1.19), encoded by k141_21_6. Rhea 11040, 11041; KEGG R03457; MetaNetX MNXR100813.
- L-Glutamate + 3-(Imidazol-4-yl)-2-oxopropyl phosphate → 2-Oxoglutarate + L-Histidinol phosphate in the cytosol. Histidinol-phosphate transaminase (EC 2.6.1.9), encoded by k141_21_5 or k141_21_8 or k141_36_9. Rhea 23744, 23745; KEGG R03243; MetaNetX MNXR95852.
- H2O + L-Histidinol phosphate → L-Histidinol + Phosphate in the cytosol. Histidinol-phosphatase (EC 3.1.3.15), encoded by k141_21_6. Rhea 14465, 14466; KEGG R03013; MetaNetX MNXR100642.
- H2O + L-Histidinol + 2 NAD+ → 3 H+ + L-Histidine + 2 NADH in the cytosol. Histidinol dehydrogenase, cytosol (EC 1.1.1.23), encoded by k141_21_4. Rhea 20641, 20642; KEGG R01158; MetaNetX MNXR100587.
- L-Histidine → Ammonium + Urocanate in the cytosol. Histidase r (EC 4.3.1.3), encoded by k141_30_10. Rhea 21232, 21233; KEGG R01168; MetaNetX MNXR100639.
- H2O + Urocanate → 4-Imidazolone-5-propanoate in the cytosol. Urocanase (EC 4.2.1.49), no gene assigned. Rhea 13101, 13102; KEGG R02914; MetaNetX MNXR105150.
- 4-Imidazolone-5-propanoate + H2O → N-Formimidoyl-L-glutamate in the cytosol. Imidazolonepropionase (EC 3.5.2.7), encoded by k141_11_2. Rhea 23660, 23661; KEGG R02288; MetaNetX MNXR100896.
- H2O + L-Histidinol + 2 NAD+ → 3 H+ + L-Histidine + 2 NADH in the cytosol. Histidinol dehydrogenase (EC 1.1.1.23), encoded by k141_21_4. Rhea 20641, 20642; KEGG R01158; MetaNetX MNXR100587.
- L-Histidinol + NAD+ ⇌ H+ + L-histidinal + NADH in the cytosol. Histidinol dehydrogenase step (Histidinal forming), encoded by k141_21_4.
- H2O + L-histidinal + NAD+ → 2 H+ + L-Histidine + NADH in the cytosol. Histidinol dehydrogenase (histidine forming), encoded by k141_21_4.